# De Novo Triacylglycerol Biosynthesis TG(14:1(9Z)/18:4(6Z,9Z,12Z,15Z)/22:5(7Z,10Z,13Z,16Z,19Z)) (SMP0073336, PW074352)

Organism: Bos taurus
Category: Metabolic
Propagated by homology from PW021973

## Description
A triglyceride (TG, triacylglycerol, TAG, or triacylglyceride) is an ester derived from glycerol and three fatty acids. Triglycerides are the main constituents of body fat in humans and other animals, as well as vegetable fat. They are also present in the blood to enable the bidirectional transference of adipose fat and blood glucose from the liver, and are a major component of human skin oils (Wikipedia). De novo biosynthesis of triglycerides is also known as the phosphatidic acid pathway, and it is mainly associated with the liver and adipose tissue. All membrane-localized enzymes are coloured dark green in the image. First, dihydroxyacetone phosphate (or glycerone phosphate) from glycolysis is used by the cytosolic enzyme glycerol-3-phosphate dehydrogenase [NAD(+)] to synthesize sn-glycerol 3-phosphate. Second, the mitochondrial outer membrane enzyme glycerol-3-phosphate acyltransferase esterifies an acyl-group to the sn-1 position of sn-glycerol 3-phosphate to form 1-acyl-sn-glycerol 3-phosphate (lysophosphatidic acid or LPA). The next three steps are localized to the endoplasmic reticulum membrane. The enzyme 1-acyl-sn-glycerol-3-phosphate acyltransferase converts LPA into phosphatidic acid (1,2-diacyl-sn-glycerol 3-phosphate) by esterifying an acyl-group to the sn-2 position of the glycerol backbone. Next, magnesium-dependent phosphatidate phosphatase catalyzes the conversion of phosphatidic acid into diacylglycerol. Last, the enzyme diacylglycerol O-acyltransferase synthesizes triacylglycerol from diacylglycerol and a fatty acyl-CoA.

## Reactions and transport
1. NADH + Dihydroxyacetone phosphate + Hydrogen Ion => NAD + Glycerol 3-phosphate; catalyst: Glycerol-3-phosphate dehydrogenase [NAD(+)], cytoplasmic (GPD1)
2. Myristoleoyl-CoA + Glycerol 3-phosphate => Coenzyme A + LPA(14:1(9Z)/0:0); catalyst: Dihydroxyacetone phosphate acyltransferase (GNPAT)
3. Transport: LPA(14:1(9Z)/0:0) [Mitochondrial Outer Membrane] => LPA(14:1(9Z)/0:0) [Endoplasmic Reticulum Membrane]
4. LPA(14:1(9Z)/0:0) + Stearidonoyl-CoA => Coenzyme A + PA(14:1(9Z)/18:4(6Z,9Z,12Z,15Z)); catalyst: 1-acyl-sn-glycerol-3-phosphate acyltransferase alpha (AGPAT1)
5. Water + PA(14:1(9Z)/18:4(6Z,9Z,12Z,15Z)) => DG(14:1(9Z)/18:4(6Z,9Z,12Z,15Z)/0:0) + Phosphate; catalyst: Lipin 1 (LPIN1)
6. Clupanodonoyl-CoA + DG(14:1(9Z)/18:4(6Z,9Z,12Z,15Z)/0:0) => Coenzyme A + TG(14:1(9Z)/18:4(6Z,9Z,12Z,15Z)/22:5(7Z,10Z,13Z,16Z,19Z)); catalyst: Diacylglycerol O-acyltransferase 1 (DGAT1)

## Linked pathways
Glycolysis via Dihydroxyacetone phosphate

## Proteins
Glycerol-3-phosphate dehydrogenase [NAD(+)], cytoplasmic (GPD1, Q5EA88); Dihydroxyacetone phosphate acyltransferase (GNPAT, A4IF87); Lipin 1 (LPIN1, E1BPE8); Diacylglycerol O-acyltransferase 1 (DGAT1, Q8MK44); 1-acyl-sn-glycerol-3-phosphate acyltransferase alpha (AGPAT1, Q95JH2)

## Metabolites
Clupanodonoyl-CoA; Coenzyme A; DG(14:1(9Z)/18:4(6Z,9Z,12Z,15Z)/0:0); Dihydroxyacetone phosphate; Glycerol 3-phosphate; Hydrogen Ion; LPA(14:1(9Z)/0:0); Myristoleoyl-CoA; NAD; NADH; PA(14:1(9Z)/18:4(6Z,9Z,12Z,15Z)); Phosphate; Stearidonoyl-CoA; TG(14:1(9Z)/18:4(6Z,9Z,12Z,15Z)/22:5(7Z,10Z,13Z,16Z,19Z)); Water

## References
PMID 8944226